MetaCyc:glucose and glucose-1-phosphate degradation in Arabidopsis thaliana
Subsystem of Model Exported from COBRA Toolbox (emilpaulitz/PCM), a genome-scale metabolic model of Arabidopsis thaliana. It holds 5 reactions and 3 genes.

1. Phosphoglucomutase, EC 5.4.2.2
   beta-D-glucose 6-phosphate <=> Glucose 1-phosphate  (chloroplast)
   Genes: PGM3 [At1g23190] or PGM2 [At1g70730] or PGM [At5g51820]

2. alpha-D-glucose 1,6-phosphomutase, EC 5.4.2.2
   2 H+, proton + Glucose 1-phosphate <=> D-Glucose 6-phosphate  (chloroplast)
   Genes: PGM [At5g51820]

3. D-glucose-1-phosphate phosphohydrolase; 3.1.3.10
   H2O, water + Glucose 1-phosphate => Orthophosphate + Glucose  (chloroplast)

4. ATP:D-glucose 6-phosphotransferase, EC 2.7.1.1, 2.7.1.2
   Adenosine 5-triphosphate + Glucose + H+, proton => Adenosine 5-diphosphate + D-Glucose 6-phosphate  (chloroplast)

5. D-glucono-1,5-lactone lactonohydrolase, EC 3.1.1.17
   H2O, water + D-Glucono-1,5-lactone => D-Gluconic acid  (chloroplast)
   Note: Evidence and GPR from Uniprot or BRENDA

Genes: PGM, PGM3, PGM2